Transport, extracellular in Listeria grayi DSM 20601 (part 1 of 2)
Subsystem of Listeria_grayi_DSM_20601 (opencobra/cobratoolbox), a genome-scale metabolic model of Listeria grayi DSM 20601. It holds 160 reactions and 134 genes.

1. S-Propane-1,2-diol facilitated transport
   (S)-propane-1,2-diol [extracellular space] <-> (S)-propane-1,2-diol [cytosol]

2. 4-Hydroxybenzoate transport via proton symport
   H+ [extracellular space] + 4-hydroxybenzoate [extracellular space] <-> H+ [cytosol] + 4-hydroxybenzoate [cytosol]

3. acetaldehyde reversible transport
   acetaldehyde [extracellular space] <-> acetaldehyde [cytosol]

4. R acetoin diffusion
   (R)-Acetoin [extracellular space] <-> (R)-Acetoin [cytosol]

5. acetate transporter
   acetate [extracellular space] <-> acetate [cytosol]

6. adenosine transport CNT3
   H+ [extracellular space] + Adenosine [extracellular space] <-> H+ [cytosol] + Adenosine [cytosol]
   Genes: 525367.9.peg.1422

7. Adenosylcobalamin transport via ABC system
   H2O [cytosol] + ATP [cytosol] + Adenosylcobalamin [extracellular space] -> H+ [cytosol] + phosphate [cytosol] + ADP [cytosol] + Adenosylcobalamin [cytosol]
   Genes: 525367.9.peg.74

8. L-alanyl-L-aspartate transport via ABC system
   H2O [cytosol] + ATP [cytosol] + L-alanyl-L-aspartate [extracellular space] -> H+ [cytosol] + phosphate [cytosol] + ADP [cytosol] + L-alanyl-L-aspartate [cytosol]
   Genes: (525367.9.peg.1310 and 525367.9.peg.1311 and 525367.9.peg.1313 and 525367.9.peg.1314) or 525367.9.peg.1378 or 525367.9.peg.1431 or 525367.9.peg.1869 or 525367.9.peg.2035 or 525367.9.peg.2147 or (525367.9.peg.724 and 525367.9.peg.726 and 525367.9.peg.727 and 525367.9.peg.728) or 525367.9.peg.784

9. L-alanyl-L-glutamine transport via ABC system
   H2O [cytosol] + ATP [cytosol] + L-alanyl-L-glutamine [extracellular space] -> H+ [cytosol] + phosphate [cytosol] + ADP [cytosol] + L-alanyl-L-glutamine [cytosol]
   Genes: (525367.9.peg.1310 and 525367.9.peg.1311 and 525367.9.peg.1313 and 525367.9.peg.1314) or 525367.9.peg.1378 or 525367.9.peg.1431 or 525367.9.peg.1869 or 525367.9.peg.2035 or 525367.9.peg.2147 or (525367.9.peg.724 and 525367.9.peg.726 and 525367.9.peg.727 and 525367.9.peg.728) or 525367.9.peg.784

10. L-alanyl-L-glutamate transport via ABC system
   H2O [cytosol] + ATP [cytosol] + L-alanyl-L-glutamate [extracellular space] -> H+ [cytosol] + phosphate [cytosol] + ADP [cytosol] + L-alanyl-L-glutamate [cytosol]
   Genes: (525367.9.peg.1310 and 525367.9.peg.1311 and 525367.9.peg.1313 and 525367.9.peg.1314) or 525367.9.peg.1378 or 525367.9.peg.1431 or 525367.9.peg.1869 or 525367.9.peg.2035 or 525367.9.peg.2147 or (525367.9.peg.724 and 525367.9.peg.726 and 525367.9.peg.727 and 525367.9.peg.728) or 525367.9.peg.784

11. L-alanylglycine transport via ABC system
   H2O [cytosol] + ATP [cytosol] + L-alanylglycine [extracellular space] -> H+ [cytosol] + phosphate [cytosol] + ADP [cytosol] + L-alanylglycine [cytosol]
   Genes: (525367.9.peg.1310 and 525367.9.peg.1311 and 525367.9.peg.1313 and 525367.9.peg.1314) or 525367.9.peg.1378 or 525367.9.peg.1431 or 525367.9.peg.1869 or 525367.9.peg.2035 or 525367.9.peg.2147 or (525367.9.peg.724 and 525367.9.peg.726 and 525367.9.peg.727 and 525367.9.peg.728) or 525367.9.peg.784

12. L-alanyl-L-histidine transport via ABC system
   H2O [cytosol] + ATP [cytosol] + L-alanyl-L-histidine [extracellular space] -> H+ [cytosol] + phosphate [cytosol] + ADP [cytosol] + L-alanyl-L-histidine [cytosol]
   Genes: (525367.9.peg.1310 and 525367.9.peg.1311 and 525367.9.peg.1313 and 525367.9.peg.1314) or 525367.9.peg.1378 or 525367.9.peg.1431 or 525367.9.peg.1869 or 525367.9.peg.2035 or 525367.9.peg.2147 or (525367.9.peg.724 and 525367.9.peg.726 and 525367.9.peg.727 and 525367.9.peg.728) or 525367.9.peg.784

13. L-alanyl-L-leucine transport via ABC system
   H2O [cytosol] + ATP [cytosol] + L-alanyl-L-leucine [extracellular space] -> H+ [cytosol] + phosphate [cytosol] + ADP [cytosol] + L-alanyl-L-leucine [cytosol]
   Genes: (525367.9.peg.1310 and 525367.9.peg.1311 and 525367.9.peg.1313 and 525367.9.peg.1314) or 525367.9.peg.1378 or 525367.9.peg.1431 or 525367.9.peg.1869 or 525367.9.peg.2035 or 525367.9.peg.2147 or (525367.9.peg.724 and 525367.9.peg.726 and 525367.9.peg.727 and 525367.9.peg.728) or 525367.9.peg.784

14. L-alanyl-L-threonine transport via ABC system
   H2O [cytosol] + ATP [cytosol] + L-alanyl-L-threonine [extracellular space] -> H+ [cytosol] + phosphate [cytosol] + ADP [cytosol] + L-alanyl-L-threonine [cytosol]
   Genes: (525367.9.peg.1310 and 525367.9.peg.1311 and 525367.9.peg.1313 and 525367.9.peg.1314) or 525367.9.peg.1378 or 525367.9.peg.1431 or 525367.9.peg.1869 or 525367.9.peg.2035 or 525367.9.peg.2147 or (525367.9.peg.724 and 525367.9.peg.726 and 525367.9.peg.727 and 525367.9.peg.728) or 525367.9.peg.784

15. L-alanine reversible transport via proton symport
   H+ [extracellular space] + L-alanine [extracellular space] <-> H+ [cytosol] + L-alanine [cytosol]

16. arbutin transport via PEP:Pyr PTS
   Phosphoenolpyruvate [cytosol] + Arbutin [extracellular space] -> Arbutin 6-phosphate [cytosol] + pyruvate [cytosol]
   Genes: (525367.9.peg.1302 and 525367.9.peg.19 and 525367.9.peg.20) or (525367.9.peg.1302 and 525367.9.peg.19 and 525367.9.peg.20) or (525367.9.peg.1302 and 525367.9.peg.19 and 525367.9.peg.20) or (525367.9.peg.1327 and 525367.9.peg.19 and 525367.9.peg.20) or (525367.9.peg.1327 and 525367.9.peg.19 and 525367.9.peg.20) or (525367.9.peg.1327 and 525367.9.peg.19 and 525367.9.peg.20) or (525367.9.peg.1850 and 525367.9.peg.19 and 525367.9.peg.20) or (525367.9.peg.19 and 525367.9.peg.1958 and 525367.9.peg.20 and 525367.9.peg.753) or (525367.9.peg.19 and 525367.9.peg.20 and 525367.9.peg.2420) or (525367.9.peg.19 and 525367.9.peg.20 and 525367.9.peg.753) or (525367.9.peg.19 and 525367.9.peg.20 and 525367.9.peg.753)

17. L-arabinose transport via ABC system, EC 3.6.3.17
   H2O [cytosol] + ATP [cytosol] + L-arabinose [extracellular space] -> H+ [cytosol] + phosphate [cytosol] + L-arabinose [cytosol] + ADP [cytosol]
   Genes: (525367.9.peg.1138 and 525367.9.peg.1139 and 525367.9.peg.1143) or 525367.9.peg.1180

18. L-arganine reversible transport via proton symport
   H+ [extracellular space] + L-argininium(1+) [extracellular space] <-> H+ [cytosol] + L-argininium(1+) [cytosol]

19. arsenobetaine transport in via ABC system
   H2O [cytosol] + ATP [cytosol] + Arsenobetaine [extracellular space] -> H+ [cytosol] + phosphate [cytosol] + ADP [cytosol] + Arsenobetaine [cytosol]
   Genes: (525367.9.peg.40 and 525367.9.peg.41 and 525367.9.peg.42) or 525367.9.peg.475 or (525367.9.peg.483 and 525367.9.peg.484 and 525367.9.peg.485)

20. L-asparagine reversible transport via proton symport
   H+ [extracellular space] + L-asparagine [extracellular space] <-> H+ [cytosol] + L-asparagine [cytosol]

21. arsenite transport via diffusion
   arsenite [extracellular space] <-> arsenite [cytosol]
   Genes: 525367.9.peg.1567 or 525367.9.peg.2022

22. Arsenate transport via permease
   arsenate [extracellular space] <-> arsenate [cytosol]
   Genes: 525367.9.peg.1567 or 525367.9.peg.2022

23. L-aspartate reversible transport via proton symport
   H+ [extracellular space] + L-aspartate(1-) [extracellular space] <-> H+ [cytosol] + L-aspartate(1-) [cytosol]

24. Biotin transport via ABC system
   H2O [cytosol] + ATP [cytosol] + Biotin [extracellular space] -> H+ [cytosol] + phosphate [cytosol] + ADP [cytosol] + Biotin [cytosol]
   Genes: 525367.9.peg.1261 or 525367.9.peg.1523

25. calcium transport via ABC system, EC 3.6.3, 3.6.3.8
   H2O [cytosol] + ATP [cytosol] + calcium(2+) [extracellular space] -> H+ [cytosol] + phosphate [cytosol] + ADP [cytosol] + calcium(2+) [cytosol]

26. Cob(1)alamin transport via ABC system, EC 3.6.3.33
   H2O [cytosol] + ATP [cytosol] + Cob(I)alamin [extracellular space] -> H+ [cytosol] + phosphate [cytosol] + ADP [cytosol] + Cob(I)alamin [cytosol]
   Genes: 525367.9.peg.74

27. Cob(II)alamin transport via ABC system
   H2O [cytosol] + ATP [cytosol] + Cob(II)alamin [extracellular space] -> H+ [cytosol] + phosphate [cytosol] + ADP [cytosol] + Cob(II)alamin [cytosol]
   Genes: 525367.9.peg.74

28. cadmium transport out via ABC system, EC 3.6.3.3, 3.6.3.46
   H2O [cytosol] + ATP [cytosol] + Cadmium [cytosol] -> H+ [cytosol] + phosphate [cytosol] + ADP [cytosol] + Cadmium [extracellular space]
   Genes: 525367.9.peg.1042 or 525367.9.peg.22 or 525367.9.peg.2496

29. cadmium transport out via antiport, reversible
   H+ [extracellular space] + Cadmium [cytosol] + potassium [extracellular space] <-> H+ [cytosol] + Cadmium [extracellular space] + potassium [cytosol]
   Genes: 525367.9.peg.2141

30. potassium transport via uniport reversible (facilitated diffusion)
   potassium [extracellular space] <-> potassium [cytosol]
   Genes: 525367.9.peg.39

31. potassium proton antiporter irreversible
   H+ [extracellular space] + potassium [cytosol] -> H+ [cytosol] + potassium [extracellular space]
   Genes: 525367.9.peg.1001 or 525367.9.peg.49

32. Zinc transport out via antiport
   H+ [extracellular space] + potassium [extracellular space] + Zinc [cytosol] <-> H+ [cytosol] + potassium [cytosol] + Zinc [extracellular space]
   Genes: 525367.9.peg.2141

33. zinc transport via ABC system, EC 3.6.3.5
   H2O [cytosol] + ATP [cytosol] + Zinc [extracellular space] -> H+ [cytosol] + phosphate [cytosol] + ADP [cytosol] + Zinc [cytosol]
   Genes: 525367.9.peg.2028 and 525367.9.peg.2029 and 525367.9.peg.2030

34. cellobiose transport via PEPPyr PTS
   Phosphoenolpyruvate [cytosol] + cellobiose [extracellular space] -> pyruvate [cytosol] + 6-Phospho-beta-D-glucosyl-(1,4)-D-glucose [cytosol]
   Genes: 525367.9.peg.12 or (525367.9.peg.1205 and 525367.9.peg.1206 and 525367.9.peg.1207) or 525367.9.peg.1307 or (525367.9.peg.1370 and 525367.9.peg.2057 and 525367.9.peg.2059) or 525367.9.peg.1394 or 525367.9.peg.1409 or (525367.9.peg.1849 and 525367.9.peg.1850) or 525367.9.peg.1877 or (525367.9.peg.1910 and 525367.9.peg.1912) or (525367.9.peg.2420 and 525367.9.peg.2421) or 525367.9.peg.660

35. L-cysteinylglycine transport via ABC system
   H2O [cytosol] + ATP [cytosol] + L-cysteinylglycine [extracellular space] -> H+ [cytosol] + phosphate [cytosol] + ADP [cytosol] + L-cysteinylglycine [cytosol]
   Genes: (525367.9.peg.1310 and 525367.9.peg.1311 and 525367.9.peg.1313 and 525367.9.peg.1314) or 525367.9.peg.1378 or 525367.9.peg.1431 or 525367.9.peg.1869 or 525367.9.peg.2035 or 525367.9.peg.2147 or (525367.9.peg.724 and 525367.9.peg.726 and 525367.9.peg.727 and 525367.9.peg.728) or 525367.9.peg.784

36. choline transport via ABC system
   H2O [cytosol] + ATP [cytosol] + Choline [extracellular space] -> H+ [cytosol] + phosphate [cytosol] + ADP [cytosol] + Choline [cytosol]
   Genes: 525367.9.peg.470 and 525367.9.peg.471 and 525367.9.peg.472 and 525367.9.peg.473

37. Choline ABC transport
   H2O [cytosol] + ATP [cytosol] + Choline sulfate [extracellular space] -> H+ [cytosol] + phosphate [cytosol] + ADP [cytosol] + Choline sulfate [cytosol]
   Genes: 525367.9.peg.470 and 525367.9.peg.471 and 525367.9.peg.472 and 525367.9.peg.473

38. CO2 transporter via diffusion
   CO2 [extracellular space] <-> CO2 [cytosol]

39. cobalt transport in/out via permease (no H+)
   Co2+ [cytosol] <-> Co2+ [extracellular space]
   Genes: 525367.9.peg.65 or 525367.9.peg.788

40. L-carnitine transport via ABC system
   H2O [cytosol] + ATP [cytosol] + L-Carnitine [extracellular space] -> H+ [cytosol] + phosphate [cytosol] + ADP [cytosol] + L-Carnitine [cytosol]
   Genes: 525367.9.peg.470 and 525367.9.peg.471 and 525367.9.peg.472 and 525367.9.peg.473

41. Crotono-betaine ABC transport
   H2O [cytosol] + ATP [cytosol] + crotonobetaine [extracellular space] -> H+ [cytosol] + phosphate [cytosol] + ADP [cytosol] + crotonobetaine [cytosol]
   Genes: (525367.9.peg.40 and 525367.9.peg.41 and 525367.9.peg.42) or 525367.9.peg.475 or (525367.9.peg.483 and 525367.9.peg.484 and 525367.9.peg.485)

42. L-cysteine reversible transport via proton symport
   H+ [extracellular space] + L-cysteine [extracellular space] <-> H+ [cytosol] + L-cysteine [cytosol]

43. cytidine transport in via proton symport, reversible
   H+ [extracellular space] + Cytidine [extracellular space] <-> H+ [cytosol] + Cytidine [cytosol]
   Genes: 525367.9.peg.1422

44. deoxyadenosine transport in via proton symport reversible
   H+ [extracellular space] + 2-deoxyadenosine [extracellular space] <-> H+ [cytosol] + 2-deoxyadenosine [cytosol]
   Genes: 525367.9.peg.1422

45. D-alanine transport via proton symport
   H+ [extracellular space] + D-alanine [extracellular space] <-> H+ [cytosol] + D-alanine [cytosol]
   Genes: 525367.9.peg.1315 or 525367.9.peg.1315

46. deoxycytidine transport in via proton symport reversible
   H+ [extracellular space] + Deoxycytidine [extracellular space] <-> H+ [cytosol] + Deoxycytidine [cytosol]
   Genes: 525367.9.peg.1422

47. Fatty acid (dodecanoate) transport via facilitated irreversible diffusion
   laurate [extracellular space] <-> laurate [cytosol]

48. 2-dehydro-3-deoxy-D-gluconate transport via proton symport, reversible
   H+ [extracellular space] + 2-Dehydro-3-deoxy-D-gluconate [extracellular space] <-> H+ [cytosol] + 2-Dehydro-3-deoxy-D-gluconate [cytosol]
   Genes: 525367.9.peg.1084

49. Dextrin uptake via ABC transporter
   H2O [cytosol] + ATP [cytosol] + Dextrin [extracellular space] -> H+ [cytosol] + phosphate [cytosol] + ADP [cytosol] + Dextrin [cytosol]

50. deoxyguanosine transport in via proton symport
   H+ [extracellular space] + Deoxyguanosine [extracellular space] -> H+ [cytosol] + Deoxyguanosine [cytosol]
   Genes: 525367.9.peg.1422

51. deoxyinosine transport in via proton symport
   H+ [extracellular space] + Deoxyinosine [extracellular space] -> H+ [cytosol] + Deoxyinosine [cytosol]
   Genes: 525367.9.peg.1422

52. d_Serine transport via proton symport
   H+ [extracellular space] + D-serine [extracellular space] <-> H+ [cytosol] + D-serine [cytosol]
   Genes: 525367.9.peg.1315

53. deoxyuridine transport in via proton symport
   H+ [extracellular space] + Deoxyuridine [extracellular space] -> H+ [cytosol] + Deoxyuridine [cytosol]
   Genes: 525367.9.peg.1422

54. ethanol reversible transport
   ethanol [extracellular space] <-> ethanol [cytosol]

55. iron (II) transport via ABC system
   H2O [cytosol] + ATP [cytosol] + Fe2+ [extracellular space] -> H+ [cytosol] + phosphate [cytosol] + ADP [cytosol] + Fe2+ [cytosol]
   Genes: 525367.9.peg.869

56. iron (III) transport via ABC system, EC 3.6.3.30
   H2O [cytosol] + ATP [cytosol] + Fe3+ [extracellular space] -> H+ [cytosol] + phosphate [cytosol] + ADP [cytosol] + Fe3+ [cytosol]

57. iron III transport
   Fe3+ [extracellular space] -> Fe3+ [cytosol]
   Genes: 525367.9.peg.1403 and 525367.9.peg.1404

58. formate transport in via proton symport
   H+ [extracellular space] + Formate [extracellular space] <-> H+ [cytosol] + Formate [cytosol]
   Genes: 525367.9.peg.1514

59. D-fructose transport via PEP:Pyr PTS
   Phosphoenolpyruvate [cytosol] + D-Fructose [extracellular space] -> pyruvate [cytosol] + D-Fructose 1-phosphate [cytosol]
   Genes: (525367.9.peg.1200 and 525367.9.peg.1201 and 525367.9.peg.1202 and 525367.9.peg.19 and 525367.9.peg.20) or (525367.9.peg.1296 and 525367.9.peg.1297 and 525367.9.peg.19 and 525367.9.peg.20) or (525367.9.peg.19 and 525367.9.peg.20 and 525367.9.peg.655) or (525367.9.peg.19 and 525367.9.peg.20 and 525367.9.peg.655) or (525367.9.peg.19 and 525367.9.peg.20 and 525367.9.peg.655)

60. Galactitol transport via PEP:Pyr PTS
   Phosphoenolpyruvate [cytosol] + galactitol [extracellular space] -> pyruvate [cytosol] + Galactitol 1-phosphate [cytosol]
   Genes: 525367.9.peg.1779 and 525367.9.peg.1780 and 525367.9.peg.1781 and 525367.9.peg.19 and 525367.9.peg.20

61. D-galactose transport via ABC system, EC 3.6.3.17
   H2O [cytosol] + ATP [cytosol] + D-Galactose [extracellular space] -> H+ [cytosol] + phosphate [cytosol] + ADP [cytosol] + D-Galactose [cytosol]

62. gbbtn[c] ABC transport
   H2O [cytosol] + ATP [cytosol] + gamma-butyrobetaine [extracellular space] -> H+ [cytosol] + phosphate [cytosol] + ADP [cytosol] + gamma-butyrobetaine [cytosol]
   Genes: (525367.9.peg.40 and 525367.9.peg.41 and 525367.9.peg.42) or 525367.9.peg.475 or (525367.9.peg.483 and 525367.9.peg.484 and 525367.9.peg.485)

63. Glycoaldehydye reversible transport
   glycolaldehyde [extracellular space] <-> glycolaldehyde [cytosol]

64. D-glucose transport via ABC system, EC 3.6.3.17
   H2O [cytosol] + ATP [cytosol] + D-glucose [extracellular space] -> H+ [cytosol] + phosphate [cytosol] + ADP [cytosol] + D-glucose [cytosol]
   Genes: (525367.9.peg.1138 and 525367.9.peg.1139 and 525367.9.peg.1143) or 525367.9.peg.1180

65. D-glucose transport via PEP:Pyr PTS
   Phosphoenolpyruvate [cytosol] + D-glucose [extracellular space] -> D-Glucose 6-phosphate [cytosol] + pyruvate [cytosol]
   Genes: (525367.9.peg.19 and 525367.9.peg.20 and 525367.9.peg.43) or 525367.9.peg.43

66. L-glutamine reversible transport via proton symport
   H+ [extracellular space] + L-glutamine [extracellular space] <-> H+ [cytosol] + L-glutamine [cytosol]

67. L-glutamate transport via proton symport, reversible
   H+ [extracellular space] + L-glutamate(1-) [extracellular space] <-> H+ [cytosol] + L-glutamate(1-) [cytosol]

68. Glycyl-L-asparagine transport via ABC system
   H2O [cytosol] + ATP [cytosol] + Glycyl-L-asparagine [extracellular space] -> H+ [cytosol] + phosphate [cytosol] + ADP [cytosol] + Glycyl-L-asparagine [cytosol]
   Genes: (525367.9.peg.1310 and 525367.9.peg.1311 and 525367.9.peg.1313 and 525367.9.peg.1314) or 525367.9.peg.1378 or 525367.9.peg.1431 or 525367.9.peg.1869 or 525367.9.peg.2035 or 525367.9.peg.2147 or (525367.9.peg.724 and 525367.9.peg.726 and 525367.9.peg.727 and 525367.9.peg.728) or 525367.9.peg.784

69. Glycyl-L-aspartate transport via ABC system
   H2O [cytosol] + ATP [cytosol] + Glycyl-L-aspartate [extracellular space] -> H+ [cytosol] + phosphate [cytosol] + ADP [cytosol] + Glycyl-L-aspartate [cytosol]
   Genes: (525367.9.peg.1310 and 525367.9.peg.1311 and 525367.9.peg.1313 and 525367.9.peg.1314) or 525367.9.peg.1378 or 525367.9.peg.1431 or 525367.9.peg.1869 or 525367.9.peg.2035 or 525367.9.peg.2147 or (525367.9.peg.724 and 525367.9.peg.726 and 525367.9.peg.727 and 525367.9.peg.728) or 525367.9.peg.784

70. Glycine betaine transport via ABC system
   H2O [cytosol] + ATP [cytosol] + glycine betaine [extracellular space] -> H+ [cytosol] + phosphate [cytosol] + ADP [cytosol] + glycine betaine [cytosol]
   Genes: (525367.9.peg.40 and 525367.9.peg.41 and 525367.9.peg.42) or (525367.9.peg.474 and 525367.9.peg.475) or (525367.9.peg.483 and 525367.9.peg.484 and 525367.9.peg.485)

71. Gly-Cys ABC transporter
   H2O [cytosol] + ATP [cytosol] + Gly-Cys [extracellular space] -> H+ [cytosol] + phosphate [cytosol] + ADP [cytosol] + Gly-Cys [cytosol]
   Genes: (525367.9.peg.1310 and 525367.9.peg.1311 and 525367.9.peg.1313 and 525367.9.peg.1314) or 525367.9.peg.1378 or 525367.9.peg.1431 or 525367.9.peg.1869 or 525367.9.peg.2035 or 525367.9.peg.2147 or (525367.9.peg.724 and 525367.9.peg.726 and 525367.9.peg.727 and 525367.9.peg.728) or 525367.9.peg.784

72. glycerol transport via channel
   Glycerol [cytosol] <-> Glycerol [extracellular space]
   Genes: 525367.9.peg.346

73. Glycyl-L-glutamine transport via ABC system
   H2O [cytosol] + ATP [cytosol] + Glycyl-L-glutamine [extracellular space] -> H+ [cytosol] + phosphate [cytosol] + ADP [cytosol] + Glycyl-L-glutamine [cytosol]
   Genes: (525367.9.peg.1310 and 525367.9.peg.1311 and 525367.9.peg.1313 and 525367.9.peg.1314) or 525367.9.peg.1378 or 525367.9.peg.1431 or 525367.9.peg.1869 or 525367.9.peg.2035 or 525367.9.peg.2147 or (525367.9.peg.724 and 525367.9.peg.726 and 525367.9.peg.727 and 525367.9.peg.728) or 525367.9.peg.784

74. Glycyl-L-glutamate transport via ABC system
   H2O [cytosol] + ATP [cytosol] + Glycyl-L-glutamate [extracellular space] -> H+ [cytosol] + phosphate [cytosol] + ADP [cytosol] + Glycyl-L-glutamate [cytosol]
   Genes: (525367.9.peg.1310 and 525367.9.peg.1311 and 525367.9.peg.1313 and 525367.9.peg.1314) or 525367.9.peg.1378 or 525367.9.peg.1431 or 525367.9.peg.1869 or 525367.9.peg.2035 or 525367.9.peg.2147 or (525367.9.peg.724 and 525367.9.peg.726 and 525367.9.peg.727 and 525367.9.peg.728) or 525367.9.peg.784